Cardiolipin Biosynthesis CL(i-12:0/i-19:0/a-13:0/i-21:0) (SMP0053357, PW054265)

Organism: Homo sapiens
Category: Disease

Reactions
1. NADH + Dihydroxyacetone phosphate + Hydrogen Ion => NAD + Glycerol 3-phosphate; catalyst: Glycerol-3-phosphate dehydrogenase [NAD(+)], cytoplasmic (GPD1)
2. Isododecanoyl-CoA + Glycerol 3-phosphate => Coenzyme A + LPA(i-12:0/0:0); catalyst: Glycerol-3-phosphate acyltransferase 1, mitochondrial (GPAM)
3. LPA(i-12:0/0:0) + Isononadecanoyl-CoA => Coenzyme A + PA(i-12:0/i-19:0); catalyst: 1-acyl-sn-glycerol-3-phosphate acyltransferase epsilon (AGPAT5)
4. Cytidine triphosphate + PA(i-12:0/i-19:0) => CDP-DG(i-12:0/i-19:0) + Pyrophosphate; catalyst: Phosphatidate cytidylyltransferase 2 (CDS2); EC 2.7.7.41
5. CDP-DG(i-12:0/i-19:0) + Glycerol 3-phosphate => Cytidine monophosphate + PGP(i-12:0/i-19:0); catalyst: CDP-diacylglycerol--glycerol-3-phosphate 3-phosphatidyltransferase, mitochondrial (PGS1); EC 2.7.8.5
6. Water + PGP(i-12:0/i-19:0) => PG(i-12:0/i-19:0) + Phosphate; catalyst: Phosphatidylglycerophosphatase and protein-tyrosine phosphatase 1 (PTPMT1)
7. CDP-DG(a-13:0/i-21:0) + PG(i-12:0/i-19:0) => Cytidine monophosphate + CL(i-12:0/i-19:0/a-13:0/i-21:0); catalyst: Cardiolipin synthase (CRLS1)

Linked pathways
Glycolysis via Dihydroxyacetone phosphate

Proteins
Phosphatidate cytidylyltransferase 2 (CDS2, O95674); Cardiolipin synthase (CRLS1, Q9UJA2); CDP-diacylglycerol--glycerol-3-phosphate 3-phosphatidyltransferase, mitochondrial (PGS1, Q32NB8); Glycerol-3-phosphate acyltransferase 1, mitochondrial (GPAM, Q9HCL2); Glycerol-3-phosphate dehydrogenase [NAD(+)], cytoplasmic (GPD1, P21695); Phosphatidylglycerophosphatase and protein-tyrosine phosphatase 1 (PTPMT1, Q8WUK0); 1-acyl-sn-glycerol-3-phosphate acyltransferase epsilon (AGPAT5, Q9NUQ2)

Metabolites
CDP-DG(a-13:0/i-21:0); CDP-DG(i-12:0/i-19:0); CL(i-12:0/i-19:0/a-13:0/i-21:0); Coenzyme A; Cytidine monophosphate; Cytidine triphosphate; Dihydroxyacetone phosphate; Glycerol 3-phosphate; Hydrogen Ion; Isododecanoyl-CoA; Isononadecanoyl-CoA; LPA(i-12:0/0:0); NAD; NADH; PA(i-12:0/i-19:0); PG(i-12:0/i-19:0); PGP(i-12:0/i-19:0); Phosphate; Pyrophosphate; Water

Description
Cardiolipin (CL) is an important component of the inner mitochondrial membrane where it constitutes about 20% of the total lipid composition. It is essential for the optimal function of numerous enzymes that are involved in mitochondrial energy metabolism. (Wikipedia) Cardiolipin biosynthesis occurs mainly in the mitochondria, but there also exists an alternative synthesis route for CDP-diacylglycerol that takes place in the endoplasmic reticulum. This second route may supplement this pathway. All membrane-localized enzymes are coloured dark green in the image. First, dihydroxyacetone phosphate (or glycerone phosphate) from glycolysis is used by the cytosolic enzyme glycerol-3-phosphate dehydrogenase [NAD(+)] to synthesize sn-glycerol 3-phosphate. Second, the mitochondrial outer membrane enzyme glycerol-3-phosphate acyltransferase esterifies an acyl-group to the sn-1 position of sn-glycerol 3-phosphate to form 1-acyl-sn-glycerol 3-phosphate (lysophosphatidic acid or LPA). Third, the enzyme 1-acyl-sn-glycerol-3-phosphate acyltransferase converts LPA into phosphatidic acid (PA or 1,2-diacyl-sn-glycerol 3-phosphate) by esterifying an acyl-group to the sn-2 position of the glycerol backbone. PA is then transferred to the inner mitochondrial membrane to continue cardiolipin synthesis. Fourth, magnesium-dependent phosphatidate cytidylyltransferase catalyzes the conversion of PA into CDP-diacylglycerol. Fifth, CDP-diacylglycerol--glycerol-3-phosphate 3-phosphatidyltransferase synthesizes phosphatidylglycerophosphate (PGP). Sixth, phosphatidylglycerophosphatase and protein-tyrosine phosphatase dephosphorylates PGP to form phosphatidylglycerol (PG). Last, cardiolipin synthase catalyzes the synthesis of cardiolipin by transferring a phosphatidyl group from a second CDP-diacylglycerol to PG. It requires a divalent metal cation cofactor. Newly synthesized cardiolipins undergo remodeling, a process carried out by the enzyme tafazzin. A mutated tafazzin gene disrupts this post-synthetic remodeling and causes Barth syndrome (BTHS), an X-linked human disease (PMID: 16973164). BTHS patients seem to lack acyl specificity and consequently, many potential cardiolipin species can exist (PMID: 16226238).

References
PMID 16678169, PMID 21173190, PMID 22409430, PMID 18238778, PMID 16460752, PMID 24549054, PMID 7772607, PMID 14702039, PMID 17974005